585528.15 (emmamglass/Gardnerella_Pangenome): Streptomycin biosynthesis
Organism: Gardnerella vaginalis ATCC 14018 = JCM 11026
6 reactions and 11 genes.
The model file names no subsystems; reactions are grouped by the subsystem or pathway that their identifiers have in BiGG, VMH, KEGG or MetaCyc, so a group may be only a fragment of its pathway.
The model names genes by KEGG entries, such as gvg:HMPREF0421_20399. These are probably homologs, not this organism's own genes.

1. Dttp:Alpha-D-Glucose-1-Phosphate Thymidylyltransferase (rxn33715_c), EC 2.7.7.24
   Glucose-1-phosphate + TTP <=> dTDPglucose + PPi  (cytosol)
   Genes: gvg:HMPREF0421_20399

2. Dtdp-Glucose 4,6-Dehydratase (rxn33182_c), EC 4.2.1.46
   dTDPglucose => H2O + dTDP-4-oxo-6-deoxy-D-glucose  (cytosol)
   Genes: gvg:HMPREF0421_20401

3. dTDP-4-dehydro-6-deoxy-D-glucose 3,5-epimerase (rxn02000_c), EC 5.1.3.13
   dTDP-4-oxo-6-deoxy-D-glucose <=> dTDP-4-oxo-L-rhamnose  (cytosol)
   Genes: mhos:CXR34_13810

4. Hexokinase (rxn34232_c), EC 2.7.1.1, 2.7.1.2
   ATP + D-Glucose <=> ADP + H+ + D-glucose-6-phosphate  (cytosol)
   Genes: art:Arth_0580 or gvg:HMPREF0421_20174 or cth:Cthe_0390 or tto:Thethe_01622 or gvg:HMPREF0421_20897 or pmo:Pmob_0855

5. 1D-myo-inositol-3-phosphate lyase (isomerizing) (rxn38174_c), EC 5.5.1.4
   6-O-phosphonato-alpha-D-glucopyranose => Inositol 3-phosphate  (cytosol)
   Genes: gvg:HMPREF0421_20264

6. Myo-Inositol-1(Or 4)-Monophosphatase (rxn28001_c), EC 3.1.3.25
   Inositol 3-phosphate + H2O => Phosphate + L-Inositol  (cytosol)
   Genes: gvg:HMPREF0421_20796

Genes: gvg:HMPREF0421_20399, art:Arth_0580, gvg:HMPREF0421_20174, cth:Cthe_0390, tto:Thethe_01622, gvg:HMPREF0421_20897, pmo:Pmob_0855, gvg:HMPREF0421_20796, gvg:HMPREF0421_20264, mhos:CXR34_13810, gvg:HMPREF0421_20401